Microbial metabolism in diverse environments - Oscillatoria nigro-viridis (part 2 of 2)
KEGG pathway oni01120
Organism: Oscillatoria nigro-viridis (Prokaryotes > Bacteria > Cyanobacteriota > Phormidium)
Projected from a reference pathway through KEGG orthologs, so not all of it need apply to this organism.

## Further reactions
2-Oxoglutarate <=> Succinyl-CoA. 2-Oxoglutarate + CoA + NAD+ <=> Succinyl-CoA + CO2 + NADH + H+ (R08549, EC 1.2.1.105). Catalysed by dihydrolipoyl dehydrogenase: Osc7112_6179.
L-Glutamate <=> 4-Aminobutanoate. L-Glutamate <=> 4-Aminobutanoate + CO2 (R00261, EC 4.1.1.15). Catalysed by glutamate decarboxylase: Osc7112_5182.
L-Glutamate <=> L-Glutamyl-tRNA(Glu). tRNA(Glu) + L-Glutamate + ATP <=> L-Glutamyl-tRNA(Glu) + Diphosphate + AMP (R05578, EC 6.1.1.17). Catalysed by glutamyl-tRNA synthetase: Osc7112_6133.
L-Glutamyl-tRNA(Glu) <=> (S)-4-Amino-5-oxopentanoate. L-Glutamyl-tRNA(Glu) + NADPH + H+ <=> (S)-4-Amino-5-oxopentanoate + tRNA(Glu) + NADP+ (R04109, EC 1.2.1.70). Catalysed by glutamyl-tRNA reductase: Osc7112_4213.
(S)-4-Amino-5-oxopentanoate <=> 5-Aminolevulinate. 5-Aminolevulinate <=> (S)-4-Amino-5-oxopentanoate (R02272, EC 5.4.3.8). Catalysed by glutamate-1-semialdehyde 2,1-aminomutase: Osc7112_5197.
5-Aminolevulinate <=> Porphobilinogen. 2 5-Aminolevulinate <=> Porphobilinogen + 2 H2O (R00036, EC 4.2.1.24). Catalysed by porphobilinogen synthase: Osc7112_2304.
Porphobilinogen <=> Hydroxymethylbilane. 4 Porphobilinogen + H2O <=> Hydroxymethylbilane + 4 Ammonia (R00084, EC 2.5.1.61). Catalysed by hydroxymethylbilane synthase: Osc7112_2743.
Hydroxymethylbilane <=> Uroporphyrinogen III. Hydroxymethylbilane <=> Uroporphyrinogen III + H2O (R03165, EC 4.2.1.75). Catalysed by uroporphyrinogen III methyltransferase / synthase: Osc7112_4371.
Uroporphyrinogen III <=> Precorrin 2. 2 S-Adenosyl-L-methionine + Uroporphyrinogen III <=> 2 S-Adenosyl-L-homocysteine + Precorrin 2 (R03194, EC 2.1.1.107). Catalysed by uroporphyrin-III C-methyltransferase: Osc7112_3206; uroporphyrinogen III methyltransferase / synthase: Osc7112_4371.
3-Phospho-D-glycerate <=> 3-Phosphonooxypyruvate. 3-Phospho-D-glycerate + NAD+ <=> 3-Phosphonooxypyruvate + NADH + H+ (R01513, EC 1.1.1.95). Catalysed by D-3-phosphoglycerate dehydrogenase / 2-oxoglutarate reductase: Osc7112_5004.
D-Fructose 6-phosphate <=> D-Erythrose 4-phosphate. D-Fructose 6-phosphate + Orthophosphate <=> Acetyl phosphate + D-Erythrose 4-phosphate + H2O (R00761, EC 4.1.2.22). Catalysed by xylulose-5-phosphate/fructose-6-phosphate phosphoketolase: Osc7112_5083.
D-Fructose 6-phosphate <=> D-Fructose 1,6-bisphosphate. Diphosphate + D-Fructose 6-phosphate <=> Orthophosphate + D-Fructose 1,6-bisphosphate (R00764, EC 2.7.1.90). Catalysed by ATP-dependent phosphofructokinase / diphosphate-dependent phosphofructokinase: Osc7112_5322.
D-Ribose 5-phosphate <=> 5-Phospho-alpha-D-ribose 1-diphosphate. ATP + D-Ribose 5-phosphate <=> AMP + 5-Phospho-alpha-D-ribose 1-diphosphate (R01049, EC 2.7.6.1). Catalysed by ribose-phosphate pyrophosphokinase: Osc7112_3216.
L-Serine <=> O-Acetyl-L-serine. L-Serine + Acetyl-CoA <=> O-Acetyl-L-serine + CoA (R00586, EC 2.3.1.30). Catalysed by serine O-acetyltransferase: Osc7112_4438, Osc7112_4440, Osc7112_4661, Osc7112_5396.
Hydrogen sulfide + O-Acetyl-L-serine <=> Acetate + L-Cysteine. O-Acetyl-L-serine + Hydrogen sulfide <=> L-Cysteine + Acetate (R00897, EC 2.5.1.47). Catalysed by cysteine synthase: Osc7112_2632, Osc7112_3036, Osc7112_4657.
L-Serine <=> 5,10-Methylenetetrahydromethanopterin. L-Serine + 5,6,7,8-Tetrahydromethanopterin <=> 5,10-Methylenetetrahydromethanopterin + Glycine + H2O (R09099, EC 2.1.2.1). Catalysed by glycine hydroxymethyltransferase: Osc7112_2372.
2-Phospho-D-glycerate <=> 3-Phospho-D-glycerate (R01518, EC 5.4.2.12). Catalysed by 2,3-bisphosphoglycerate-independent phosphoglycerate mutase: Osc7112_1384.
alpha-D-Glucose 6-phosphate <=> beta-D-Fructose 6-phosphate (R02740, EC 5.3.1.9). Catalysed by glucose-6-phosphate isomerase: Osc7112_4888.
Benzene-1,2,4-triol <=> 2-Maleylacetate. Benzene-1,2,4-triol + Oxygen <=> 2-Maleylacetate (R03891, EC 1.13.11.37). Catalysed by hydroxyquinol 1,2-dioxygenase: Osc7112_6631, Osc7112_6636.
Benzene-1,2,4-triol <=> 3-Hydroxy-cis,cis-muconate. Benzene-1,2,4-triol + Oxygen <=> 3-Hydroxy-cis,cis-muconate (R04061, EC 1.13.11.37). Catalysed by hydroxyquinol 1,2-dioxygenase: Osc7112_6631, Osc7112_6636.
4-Hydroxybenzoate <=> Phenol. 4-Hydroxybenzoate <=> Phenol + CO2 (R01238, EC 4.1.1.61). Catalysed by flavin prenyltransferase: Osc7112_4421.
S-(Hydroxymethyl)glutathione <=> S-Formylglutathione. S-(Hydroxymethyl)glutathione + NAD+ <=> S-Formylglutathione + NADH + H+ (R06983, EC 1.1.1.284). Catalysed by S-(hydroxymethyl)glutathione dehydrogenase / alcohol dehydrogenase: Osc7112_3909.
S-Formylglutathione <=> Formate. S-Formylglutathione + H2O <=> Formate + Glutathione (R00527, EC 3.1.2.12). Catalysed by S-formylglutathione hydrolase: Osc7112_3910.
D-Gluconic acid <=> 6-Phospho-D-gluconate. ATP + D-Gluconic acid <=> ADP + 6-Phospho-D-gluconate (R01737, EC 2.7.1.12). Catalysed by gluconokinase: Osc7112_3401.
L-Aspartate 4-semialdehyde <=> (2S,4S)-4-Hydroxy-2,3,4,5-tetrahydrodipicolinate. L-Aspartate 4-semialdehyde + Pyruvate <=> (2S,4S)-4-Hydroxy-2,3,4,5-tetrahydrodipicolinate + H2O (R10147, EC 4.3.3.7). Catalysed by 4-hydroxy-tetrahydrodipicolinate synthase: Osc7112_5779.
Urea <=> HCO3- + Ammonia. Urea + 2 H2O <=> HCO3- + 2 Ammonia (R13420, EC 3.5.1.5). Catalysed by urease subunit alpha: Osc7112_5971; urease subunit beta: Osc7112_5969; urease subunit gamma: Osc7112_5968.
Ammonia <=> L-Glutamine. ATP + L-Glutamate + Ammonia <=> ADP + Orthophosphate + L-Glutamine (R00253, EC 6.3.1.2). Catalysed by glutamine synthetase: Osc7112_2597, Osc7112_5312.
Acrylic acid <=> Acrylamide. Acrylic acid + Ammonia <=> Acrylamide + H2O (R05551, EC 3.5.1.4). Catalysed by amidase: Osc7112_2076.
3'-Phosphoadenylyl sulfate <=> Adenylyl sulfate. 3'-Phosphoadenylyl sulfate + H2O <=> Adenylyl sulfate + Orthophosphate (R00508, EC 3.1.3.7). Catalysed by 3'(2'), 5'-bisphosphate nucleotidase: Osc7112_3067, Osc7112_4616.
Thiosulfate <=> Sulfite. Thiosulfate + Cyanide ion <=> Sulfite + Thiocyanate (R01931, EC 2.8.1.1). Catalysed by thiosulfate/3-mercaptopyruvate sulfurtransferase: Osc7112_0880, Osc7112_4127.
D-Glucose 1-phosphate <=> UDP-glucose. UTP + D-Glucose 1-phosphate <=> Diphosphate + UDP-glucose (R00289, EC 2.7.7.9). Catalysed by UTP---glucose-1-phosphate uridylyltransferase: Osc7112_0195.
UDP-glucose <=> UDP-glucuronate. UDP-glucose + H2O + 2 NAD+ <=> UDP-glucuronate + 2 NADH + 2 H+ (R00286, EC 1.1.1.22). Catalysed by UDPglucose 6-dehydrogenase: Osc7112_2788.
(R)-Lactate <=> Pyruvate. (R)-Lactate + NAD+ <=> Pyruvate + NADH + H+ (R00704, EC 1.1.1.28). Catalysed by D-lactate dehydrogenase: Osc7112_0083.
Ethanol <=> Acetaldehyde. Ethanol + NADP+ <=> Acetaldehyde + NADPH + H+ (R00746, EC 1.1.1.2). Catalysed by alcohol dehydrogenase (NADP+): Osc7112_1698.
Ethanol <=> Acetaldehyde. Ethanol + NAD+ <=> Acetaldehyde + NADH + H+ (R00754, EC 1.1.1.1). Catalysed by S-(hydroxymethyl)glutathione dehydrogenase / alcohol dehydrogenase: Osc7112_3909; acetaldehyde dehydrogenase / alcohol dehydrogenase: Osc7112_5389.
D-Fructose 1-phosphate <=> Glycerone phosphate. D-Fructose 1-phosphate <=> Glycerone phosphate + D-Glyceraldehyde (R02568, EC 4.1.2.13). Catalysed by fructose-bisphosphate aldolase, class II: Osc7112_3519; fructose-bisphosphate aldolase, class I: Osc7112_1998.
beta-D-Glucose <=> D-Glucono-1,5-lactone. beta-D-Glucose + NAD+ <=> D-Glucono-1,5-lactone + NADH + H+ (R01520, EC 1.1.1.47). Catalysed by glucose 1-dehydrogenase: Osc7112_1283.
D-Glucono-1,5-lactone <=> D-Gluconic acid. D-Glucono-1,5-lactone + H2O <=> D-Gluconic acid (R01519, EC 3.1.1.17). Catalysed by gluconolactonase: Osc7112_1292, Osc7112_1491.
beta-D-Glucose <=> D-Glucono-1,5-lactone. beta-D-Glucose + NADP+ <=> D-Glucono-1,5-lactone + NADPH + H+ (R01521, EC 1.1.1.47). Catalysed by glucose 1-dehydrogenase: Osc7112_1283.
beta-D-Glucose <=> beta-D-Glucose 6-phosphate. ATP + beta-D-Glucose <=> ADP + beta-D-Glucose 6-phosphate (R01600, EC 2.7.1.2). Catalysed by glucokinase: Osc7112_0928; glucokinase: Osc7112_1102.
beta-D-Glucose <=> beta-D-Glucose 6-phosphate. Polyphosphate + beta-D-Glucose <=> Polyphosphate + beta-D-Glucose 6-phosphate (R02187, EC 2.7.1.63). Catalysed by polyphosphate glucokinase: Osc7112_2505.
alpha-D-Glucose <=> alpha-D-Glucose 6-phosphate. ATP + alpha-D-Glucose <=> ADP + alpha-D-Glucose 6-phosphate (R01786, EC 2.7.1.2). Catalysed by glucokinase: Osc7112_0928; glucokinase: Osc7112_1102.
alpha-D-Glucose <=> alpha-D-Glucose 6-phosphate. Polyphosphate + alpha-D-Glucose <=> Polyphosphate + alpha-D-Glucose 6-phosphate (R02189, EC 2.7.1.63). Catalysed by polyphosphate glucokinase: Osc7112_2505.
Butanal <=> Butanoyl-CoA. Butanal + CoA + NAD+ <=> Butanoyl-CoA + NADH + H+ (R01172, EC 1.2.1.10). Catalysed by acetaldehyde dehydrogenase / alcohol dehydrogenase: Osc7112_5389.
Benzoyl phosphate <=> Benzoate. Benzoyl phosphate + H2O <=> Benzoate + Orthophosphate (R01421, EC 3.6.1.7). Catalysed by acylphosphatase: Osc7112_3432.
Pyridoxine <=> Pyridoxal. Pyridoxine + NADP+ <=> Pyridoxal + NADPH + H+ (R01708, EC 1.1.1.65). Catalysed by pyridoxine 4-dehydrogenase: Osc7112_3171.
Pyridoxamine <=> Pyridoxal. Pyridoxamine + H2O + Oxygen <=> Pyridoxal + Ammonia + Hydrogen peroxide (R01710, EC 1.4.3.5). Catalysed by pyridoxamine 5'-phosphate oxidase: Osc7112_5395.
Pyridoxine <=> Pyridoxal. Pyridoxine + Oxygen <=> Pyridoxal + Hydrogen peroxide (R01711, EC 1.4.3.5). Catalysed by pyridoxamine 5'-phosphate oxidase: Osc7112_5395.
L-Homoserine <=> O-Phospho-L-homoserine. ATP + L-Homoserine <=> ADP + O-Phospho-L-homoserine (R01771, EC 2.7.1.39). Catalysed by homoserine kinase: Osc7112_2857.
O-Phospho-L-homoserine <=> L-Threonine. O-Phospho-L-homoserine + H2O <=> L-Threonine + Orthophosphate (R01466, EC 4.2.3.1). Catalysed by threonine synthase: Osc7112_3882, Osc7112_5776.
L-Threonine <=> Glycine. L-Threonine <=> Glycine + Acetaldehyde (R00751, EC 4.1.2.48). Catalysed by threonine aldolase: Osc7112_3824.
L-Homoserine <=> L-Aspartate 4-semialdehyde. L-Homoserine + NAD+ <=> L-Aspartate 4-semialdehyde + NADH + H+ (R01773, EC 1.1.1.3). Catalysed by homoserine dehydrogenase: Osc7112_5852.
L-Homoserine <=> L-Aspartate 4-semialdehyde. L-Homoserine + NADP+ <=> L-Aspartate 4-semialdehyde + NADPH + H+ (R01775, EC 1.1.1.3). Catalysed by homoserine dehydrogenase: Osc7112_5852.
epsilon-Caprolactone <=> 6-Hydroxyhexanoic acid. epsilon-Caprolactone + H2O <=> 6-Hydroxyhexanoic acid (R03751, EC 3.1.1.17). Catalysed by gluconolactonase: Osc7112_1292, Osc7112_1491.
LL-2,6-Diaminoheptanedioate <=> meso-2,6-Diaminoheptanedioate (R02735, EC 5.1.1.7). Catalysed by diaminopimelate epimerase: Osc7112_2183.
meso-2,6-Diaminoheptanedioate <=> L-Lysine. meso-2,6-Diaminoheptanedioate <=> L-Lysine + CO2 (R00451, EC 4.1.1.20). Catalysed by diaminopimelate decarboxylase: Osc7112_2663.
2-Carboxy-2,5-dihydro-5-oxofuran-2-acetate <=> 2-Oxo-2,3-dihydrofuran-5-acetate. 2-Carboxy-2,5-dihydro-5-oxofuran-2-acetate <=> 2-Oxo-2,3-dihydrofuran-5-acetate + CO2 (R03470, EC 4.1.1.44). Catalysed by 4-carboxymuconolactone decarboxylase: Osc7112_4762.
2,3,4,5-Tetrahydrodipicolinate <=> (2S,4S)-4-Hydroxy-2,3,4,5-tetrahydrodipicolinate. 2,3,4,5-Tetrahydrodipicolinate + NAD+ + H2O <=> (2S,4S)-4-Hydroxy-2,3,4,5-tetrahydrodipicolinate + NADH + H+ (R04198, EC 1.17.1.8). Catalysed by 4-hydroxy-tetrahydrodipicolinate reductase: Osc7112_5581.
2,3,4,5-Tetrahydrodipicolinate <=> (2S,4S)-4-Hydroxy-2,3,4,5-tetrahydrodipicolinate. 2,3,4,5-Tetrahydrodipicolinate + NADP+ + H2O <=> (2S,4S)-4-Hydroxy-2,3,4,5-tetrahydrodipicolinate + NADPH + H+ (R04199, EC 1.17.1.8). Catalysed by 4-hydroxy-tetrahydrodipicolinate reductase: Osc7112_5581.
Protoanemonin <=> cis-Acetylacrylate. Protoanemonin + H2O <=> cis-Acetylacrylate (R05510, EC 3.1.1.45). Catalysed by carboxymethylenebutenolidase: Osc7112_4540, Osc7112_5128.
N-Succinyl-LL-2,6-diaminoheptanedioate <=> N-Succinyl-2-L-amino-6-oxoheptanedioate. N-Succinyl-LL-2,6-diaminoheptanedioate + 2-Oxoglutarate <=> N-Succinyl-2-L-amino-6-oxoheptanedioate + L-Glutamate (R04475, EC 2.6.1.17). Catalysed by acetylornithine/N-succinyldiaminopimelate aminotransferase: Osc7112_6144.
cis-4-Carboxymethylenebut-2-en-4-olide <=> 2-Maleylacetate. cis-4-Carboxymethylenebut-2-en-4-olide + H2O <=> 2-Maleylacetate (R03893, EC 3.1.1.45). Catalysed by carboxymethylenebutenolidase: Osc7112_4540, Osc7112_5128.
Chloroacetaldehyde <=> Chloroacetic acid. Chloroacetaldehyde + NAD+ + H2O <=> Chloroacetic acid + NADH + H+ (R05286, EC 1.2.1.3). Catalysed by aldehyde dehydrogenase (NAD+): Osc7112_5448.
trans-3-Chloro-2-propene-1-ol <=> trans-3-Chloroallyl aldehyde. trans-3-Chloro-2-propene-1-ol + NAD+ <=> trans-3-Chloroallyl aldehyde + NADH + H+ (R05233, EC 1.1.1.1). Catalysed by S-(hydroxymethyl)glutathione dehydrogenase / alcohol dehydrogenase: Osc7112_3909; acetaldehyde dehydrogenase / alcohol dehydrogenase: Osc7112_5389.
trans-3-Chloroallyl aldehyde <=> trans-3-Chloroacrylic acid. trans-3-Chloroallyl aldehyde + H2O <=> trans-3-Chloroacrylic acid + 2 H+ (R05237, EC 1.2.1.3). Catalysed by aldehyde dehydrogenase (NAD+): Osc7112_5448.
cis-3-Chloro-2-propene-1-ol <=> cis-3-Chloroallyl aldehyde. cis-3-Chloro-2-propene-1-ol + NAD+ <=> cis-3-Chloroallyl aldehyde + NADH + H+ (R05234, EC 1.1.1.1). Catalysed by S-(hydroxymethyl)glutathione dehydrogenase / alcohol dehydrogenase: Osc7112_3909; acetaldehyde dehydrogenase / alcohol dehydrogenase: Osc7112_5389.
cis-3-Chloroallyl aldehyde <=> cis-3-Chloroacrylic acid. cis-3-Chloroallyl aldehyde + H2O <=> cis-3-Chloroacrylic acid + 2 H+ (R05238, EC 1.2.1.3). Catalysed by aldehyde dehydrogenase (NAD+): Osc7112_5448.
cis-2-Chloro-4-carboxymethylenebut-2-en-1,4-olide <=> 2-Chloromaleylacetate. cis-2-Chloro-4-carboxymethylenebut-2-en-1,4-olide + H2O <=> 2-Chloromaleylacetate (R05511, EC 3.1.1.45). Catalysed by carboxymethylenebutenolidase: Osc7112_4540, Osc7112_5128.
trans-4-Carboxymethylenebut-2-en-4-olide <=> 2-Maleylacetate. trans-4-Carboxymethylenebut-2-en-4-olide + H2O <=> 2-Maleylacetate (R06838, EC 3.1.1.45). Catalysed by carboxymethylenebutenolidase: Osc7112_4540, Osc7112_5128.
1-Carboxybiuret <=> Urea-1,3-dicarboxylate. 1-Carboxybiuret + H2O <=> Urea-1,3-dicarboxylate + Ammonia (R12333, EC 3.5.1.131). Catalysed by 1-carboxybiuret hydrolase: Osc7112_2828.
Urea-1-carboxylate <=> CO2. Urea-1-carboxylate + H2O <=> 2 CO2 + 2 Ammonia (R00005, EC 3.5.1.54). Catalysed by allophanate hydrolase: Osc7112_1589.
2,5-Dichloro-carboxymethylenebut-2-en-4-olide <=> 2,5-Dichloro-4-oxohex-2-enedioate. 2,5-Dichloro-carboxymethylenebut-2-en-4-olide + H2O <=> 2,5-Dichloro-4-oxohex-2-enedioate (R06835, EC 3.1.1.45). Catalysed by carboxymethylenebutenolidase: Osc7112_4540, Osc7112_5128.
1-Hydroxymethylnaphthalene <=> 1-Naphthaldehyde. 1-Hydroxymethylnaphthalene + NAD+ <=> 1-Naphthaldehyde + NADH + H+ (R06917, EC 1.1.1.1). Catalysed by S-(hydroxymethyl)glutathione dehydrogenase / alcohol dehydrogenase: Osc7112_3909; acetaldehyde dehydrogenase / alcohol dehydrogenase: Osc7112_5389.
(2-Naphthyl)methanol <=> 2-Naphthaldehyde. (2-Naphthyl)methanol + NAD+ <=> 2-Naphthaldehyde + NADH + H+ (R06927, EC 1.1.1.1). Catalysed by S-(hydroxymethyl)glutathione dehydrogenase / alcohol dehydrogenase: Osc7112_3909; acetaldehyde dehydrogenase / alcohol dehydrogenase: Osc7112_5389.
2-Phenylacetamide <=> Phenylacetic acid. 2-Phenylacetamide + H2O <=> Phenylacetic acid + Ammonia (R02540, EC 3.5.1.4). Catalysed by amidase: Osc7112_2076.
Benzamide <=> Benzoate. Benzamide + H2O <=> Benzoate + Ammonia (R05590, EC 3.5.1.4). Catalysed by amidase: Osc7112_2076.
Trinitrotoluene <=> 4-Hydroxylamino-2,6-dinitrotoluene. Trinitrotoluene + 2 NADPH + 2 H+ <=> 4-Hydroxylamino-2,6-dinitrotoluene + 2 NADP+ + H2O (R08014, EC 1.-.-.-). Catalysed by N-ethylmaleimide reductase: Osc7112_5518.
Trinitrotoluene <=> 4-Hydroxylamino-2,6-dinitrotoluene. Trinitrotoluene + 2 NADH + 2 H+ <=> 4-Hydroxylamino-2,6-dinitrotoluene + 2 NAD+ + H2O (R08017, EC 1.-.-.-). Catalysed by N-ethylmaleimide reductase: Osc7112_5518.
Trinitrotoluene <=> 2-Hydroxylamino-4,6-dinitrotoluene. Trinitrotoluene + 2 NADH + 2 H+ <=> 2-Hydroxylamino-4,6-dinitrotoluene + 2 NAD+ + H2O (R08042, EC 1.-.-.-). Catalysed by N-ethylmaleimide reductase: Osc7112_5518.
5-Fluoromuconolactone <=> 2-Maleylacetate. 5-Fluoromuconolactone + H2O <=> 2-Maleylacetate + Hydrofluoric acid (R08120, EC 3.1.1.45). Catalysed by carboxymethylenebutenolidase: Osc7112_4540, Osc7112_5128.
4-Fluoromuconolactone <=> 2-Maleylacetate. 4-Fluoromuconolactone + H2O <=> 2-Maleylacetate + Hydrofluoric acid (R08121, EC 3.1.1.45). Catalysed by carboxymethylenebutenolidase: Osc7112_4540, Osc7112_5128.
2,3,5-Trichlorodienelactone <=> 2,3,5-Trichloromaleylacetate. 2,3,5-Trichlorodienelactone + H2O <=> 2,3,5-Trichloromaleylacetate (R09136, EC 3.1.1.45). Catalysed by carboxymethylenebutenolidase: Osc7112_4540, Osc7112_5128.
3-Chloro-2-methyldienelactone <=> 3-Chloro-2-methylmaleylacetate. 3-Chloro-2-methyldienelactone + H2O <=> 3-Chloro-2-methylmaleylacetate (R09220, EC 3.1.1.45). Catalysed by carboxymethylenebutenolidase: Osc7112_4540, Osc7112_5128.
2-Chloro-5-methyl-cis-dienelactone <=> 2-Chloro-5-methylmaleylacetate. 2-Chloro-5-methyl-cis-dienelactone + H2O <=> 2-Chloro-5-methylmaleylacetate (R09222, EC 3.1.1.45). Catalysed by carboxymethylenebutenolidase: Osc7112_4540, Osc7112_5128.
Guanidine <=> Carboxyguanidine. ATP + Guanidine + HCO3- <=> ADP + Orthophosphate + Carboxyguanidine (R13626, EC 6.3.4.26). Catalysed by urea/guanidine carboxylase: Osc7112_1631.
Carboxyguanidine <=> Urea-1-carboxylate. Carboxyguanidine + H2O <=> Urea-1-carboxylate + Ammonia (R13628, EC 3.5.1.140). Catalysed by carboxyguanidine deiminase: Osc7112_1593; carboxyguanidine deiminase: Osc7112_1594.

## Modules complete in this genome
Pentose phosphate pathway (Pentose phosphate cycle) (M00004)
Pentose phosphate pathway, oxidative phase, glucose-6P => ribulose-5P (M00006)
Pentose phosphate pathway, non-oxidative phase, fructose-6P => ribose-5P (M00007)
Assimilatory sulfate reduction, sulfate => H2S (M00176)
Assimilatory nitrate reduction, nitrate => ammonia (M00531)
CAM (Crassulacean acid metabolism), dark (M00168)
Reductive pentose phosphate cycle (Calvin cycle) (M00165)
